# Cardiolipin Biosynthesis CL(20:3(11Z,14Z,17Z)/18:0/18:0/20:2(11Z,14Z)) (SMP0318642)

Organism: Mus musculus
Category: Metabolite Pathway / Metabolic

## Description
Cardiolipin (CL) is an important component of the inner mitochondrial membrane where it constitutes about 20% of the total lipid composition. It is essential for the optimal function of numerous enzymes that are involved in mitochondrial energy metabolism (Wikipedia). Cardiolipin biosynthesis occurs mainly in the mitochondria, but there also exists an alternative synthesis route for CDP-diacylglycerol that takes place in the endoplasmic reticulum. This second route may supplement this pathway. All membrane-localized enzymes are coloured dark green in the image. First, dihydroxyacetone phosphate (or glycerone phosphate) from glycolysis is used by the cytosolic enzyme glycerol-3-phosphate dehydrogenase [NAD(+)] to synthesize sn-glycerol 3-phosphate. Second, the mitochondrial outer membrane enzyme glycerol-3-phosphate acyltransferase esterifies an acyl-group to the sn-1 position of sn-glycerol 3-phosphate to form 1-acyl-sn-glycerol 3-phosphate (lysophosphatidic acid or LPA). Third, the enzyme 1-acyl-sn-glycerol-3-phosphate acyltransferase converts LPA into phosphatidic acid (PA or 1,2-diacyl-sn-glycerol 3-phosphate) by esterifying an acyl-group to the sn-2 position of the glycerol backbone. PA is then transferred to the inner mitochondrial membrane to continue cardiolipin synthesis. Fourth, magnesium-dependent phosphatidate cytidylyltransferase catalyzes the conversion of PA into CDP-diacylglycerol. Fifth, CDP-diacylglycerol--glycerol-3-phosphate 3-phosphatidyltransferase synthesizes phosphatidylglycerophosphate (PGP). Sixth, phosphatidylglycerophosphatase and protein-tyrosine phosphatase dephosphorylates PGP to form phosphatidylglycerol (PG). Last, cardiolipin synthase catalyzes the synthesis of cardiolipin by transferring a phosphatidyl group from a second CDP-diacylglycerol to PG. It requires a divalent metal cation cofactor.

## Reactions among these elements
1. Dihydroxyacetone phosphate + NADH => Glycerol 3-phosphate + NAD; enzyme: Glycerol-3-phosphate dehydrogenase [NAD(+)], cytoplasmic (Gpd1)

## Proteins
Glycerol-3-phosphate dehydrogenase [NAD(+)], cytoplasmic (Gpd1, P13707); Glycerol-3-phosphate dehydrogenase [NAD(+)], cytoplasmic (Gpd1, Q5DTS5); 1-Acyl-sn-glycerol-3-phosphate acyltransferase epsilon (Agpat5, Q9D1E8); 1-acyl-sn-glycerol-3-phosphate acyltransferase epsilon (Agpat5, Q8CGN6); Phosphatidate cytidylyltransferase 2 (Cds2, Q99L43); Phosphatidate cytidylyltransferase 2 (Cds2, Q6NSU1); CDP-diacylglycerol--glycerol-3-phosphate 3-phosphatidyltransferase, mitochondrial (Pgs1, Q8BHF7); CDP-diacylglycerol--glycerol-3-phosphate 3-phosphatidyltransferase, mitochondrial (Pgs1, Q8R4R7); Phosphatidylglycerophosphatase and protein-tyrosine phosphatase 1 (Ptpmt1, Q66GT5); Phosphatidylglycerophosphatase and protein-tyrosine phosphatase 1 (Ptpmt1, Q9D622); Glycerol-3-phosphate acyltransferase; Cardiolipin synthase

## Genes in the diagram
Gpam, Crls1

## Metabolites
Coenzyme A; Cytidine monophosphate; Cytidine triphosphate; Dihydroxyacetone phosphate; Eicosatrienoyl-CoA; Glycerol 3-phosphate; Hydrogen Ion; NAD; NADH; PG(16:0/16:0); Phosphate; Pyrophosphate; Stearoyl-CoA; Water

## References
PMID 3027100, PMID 3755721, PMID 3015943, PMID 1721057, PMID 16682971, PMID 16141072